Staphylococcus_aureus_subsp._aureus_USA300_SEED_model (yw595/SEED): Fermentations: Mixed acid
Organism: Staphylococcus aureus subsp. aureus USA300
3 reactions and 5 genes.

1. ATP:acetate phosphotransferase (rxn00225), EC 2.7.2.15
   ATP + Acetate + H+ <-> ADP + Acetylphosphate  (cytosol)
   Genes: peg.1179

2. Ethanol:NAD+ oxidoreductase (rxn00543), EC 1.1.1.1
   NAD + Ethanol <-> NADH + H+ + Acetaldehyde  (cytosol)
   Genes: (peg.1276) or (peg.779) or (peg.209) or (peg.623)

3. acetaldehyde:NAD+ oxidoreductase (CoA-acetylating) (rxn00171), EC 1.2.1.10
   NAD + CoA + Acetaldehyde <-> NADH + Acetyl-CoA + H+  (cytosol)
   Genes: peg.1276